1659.4 (emmamglass/PATHGENN): Purine metabolism
Organism: Actinomyces israelii
74 reactions and 70 genes.
The model file names no subsystems; reactions are grouped by the subsystem or pathway that their identifiers have in BiGG, VMH, KEGG or MetaCyc, so a group may be only a fragment of its pathway.
Gene identifiers with a prefix, such as bana:BARAN1_0251, appear to be sequence matches in KEGG and can belong to other species.

reaction | equation | compartment | EC | gene rule | PMID
5'-Nucleotidase | H2O + AMP -> Adenosine + Phosphate | cytosol | 3.1.3.5 | bana:BARAN1_0251 or air:NCTC12972_01900 or lxl:KDY119_03141 | -
Purine Nucleoside Phosphorylase | Phosphate + Adenosine <-> Adenine + Ribose 1-phosphate | cytosol | 2.4.2.1 | air:NCTC12972_01814 or air:NCTC12972_01242 | -
Deoxyadenosine:orthophosphate ribosyltransferase | Adenine + deoxyribose-1-phosphate -> Phosphate + Deoxyadenosine | cytosol | 2.4.2.1 | air:NCTC12972_01814 or air:NCTC12972_01242 | -
Deoxyadenosine Aminohydrolase | H2O + H+ + Deoxyadenosine <-> NH3 + Deoxyinosine | cytosol | 3.5.4.4 | air:NCTC12972_01505 | -
Amp Phosphoribohydrolase | H2O + AMP <-> alpha-D-Ribose 5-phosphate + Adenine | cytosol | 3.2.2.4 | orb:IPMB12_01065 | -
ADENPRIBOSYLTRAN-RXN | PRPP + Adenine -> PPi + AMP + H+ | cytosol | 2.4.2.7, 2.4.2.8 | air:NCTC12972_01546 or air:NCTC12972_00766 or syf:Synpcc7942_2454 or camg:CAMM_06300 | -
Inosine:Phosphate Alpha-D-Ribosyltransferase | HYXN + Ribose 1-phosphate -> Phosphate + Inosine | cytosol | 2.4.2.1, 2.4.2.15 | air:NCTC12972_01814 or air:NCTC12972_01242 | -
5'-AMP nucleotidase | IMP + H2O <-> Inosine + Phosphate | cytosol | 3.1.3.5, 3.1.3.99 | bana:BARAN1_0251 or air:NCTC12972_01900 or lxl:KDY119_03141 | -
Adenosine Deaminase | H2O + H+ + Adenosine <-> NH3 + Inosine | cytosol | 3.5.4.4 | air:NCTC12972_01505 | -
Xanthosine:Orthophosphate Ribosyltransferase | XAN + Ribose 1-phosphate -> Phosphate + Xanthosine | cytosol | 2.4.2.-, 2.4.2.1 | air:NCTC12972_01814 or air:NCTC12972_01242 | -
Purine Nucleoside Phosphorylase | Guanine + Ribose 1-phosphate -> Phosphate + Guanosine | cytosol | 2.4.2.1, 2.4.2.15 | air:NCTC12972_01814 or air:NCTC12972_01242 | -
5'-AMP nucleotidase | GMP + H2O <-> Guanosine + Phosphate | cytosol | 3.1.3.5 | bana:BARAN1_0251 or air:NCTC12972_01900 or lxl:KDY119_03141 | -
2'-Deoxyadenosine 5'-monophosphate phosphohydrolase | dAMP + H2O -> Deoxyadenosine + Phosphate | cytosol | 3.1.3.5 | bana:BARAN1_0251 or air:NCTC12972_01900 or lxl:KDY119_03141 | -
Adenylate Cyclase, Nucleus | ATP -> cAMP + PPi + H+ | cytosol | 4.6.1.1 | arp:NIES39_A07050 or emx:FKV68_21460 or oxy:HCG48_15465 or ter:Tery_3412 or bof:FQV39_14950 or lfs:HFV01_24045 or fre:Franean1_6440 or fri:FraEuI1c_6737 or air:NCTC12972_00169 or aba:Acid345_2395 | -
Adenosine 3',5'-Phosphate 5'-Nucleotidohydrolase, Nucleus | H2O + cAMP -> AMP + H+ | cytosol | 3.1.4.17, 3.1.4.53 | hse:Hsero_0309 or ccoh:SAMEA4530647_0482 | -
Guanylate Cyclase, Nucleus | GTP -> cGMP + PPi + H+ | cytosol | 4.6.1.1, 4.6.1.2 | arp:NIES39_A07050 or emx:FKV68_21460 or oxy:HCG48_15465 or ter:Tery_3412 or bof:FQV39_14950 or lfs:HFV01_24045 or fre:Franean1_6440 or fri:FraEuI1c_6737 or air:NCTC12972_00169 or aba:Acid345_2395 | -
Guanosine 3',5'-Cyclic Phosphate 5'-Nucleotidohydrolase, Nucleus | H2O + cGMP <-> H+ + GMP | cytosol | 3.1.4.17, 3.1.4.35 | hse:Hsero_0309 | -
Guanylate Kinase | ATP + H+ + GMP <-> ADP + GDP | cytosol | 2.7.4.8 | air:NCTC12972_00807 | -
Sulfate Adenylyltransferase | APS + PPi -> Sulfate + ATP | cytosol | 2.7.7.4 | dvn:HQ394_03370 or cdq:BOQ54_18705 or rpa:RPA0753 or psim:KR76_22530 or nio:NITINOP_1277 or brk:CWS35_01960 | -
Adenylylsulfate Kinase | ATP + APS <-> 3-phosphoadenylylsulfate + ADP + H+ | cytosol | 2.7.1.25 | dvn:HQ394_03370 or cdq:BOQ54_18705 or rpa:RPA0753 or nio:NITINOP_1277 or brk:CWS35_01960 | -
Deoxyguanosine:orthophosphate ribosyltransferase | Guanine + deoxyribose-1-phosphate -> Phosphate + Deoxyguanosine | cytosol | 2.4.2.1, 2.4.2.4 | air:NCTC12972_01814 or air:NCTC12972_01242 | -
dGTP triphosphohydrolase | dGTP + H2O <-> Triphosphate + Deoxyguanosine + H+ | cytosol | 3.1.5.1 | air:NCTC12972_00696 | -
Deoxyinosine:orthophosphate ribosyltransferase | HYXN + deoxyribose-1-phosphate -> Deoxyinosine + Phosphate | cytosol | 2.4.2.1, 2.4.2.4 | air:NCTC12972_01814 or air:NCTC12972_01242 | -
Phosphoribosylaminoimidazole-Succinocarboxamide Synthetase | 5'-Phosphoribosyl-4-carboxy-5-aminoimidazole + ATP + L-Aspartate -> SAICAR + ADP + Phosphate + 2 H+ | cytosol | 6.3.2.6 | air:NCTC12972_01658 or pra:PALO_01055 | -
6-N-(1,2-Dicarboxyethyl)Amp Amp-Lyase | SAICAR <-> Fumarate + AICAR | cytosol | 4.3.2.2 | air:NCTC12972_01873 | -
6-N-(1,2-dicarboxyethyl)AMP AMP-lyase | Adenylosuccinate <-> AMP + Fumarate | cytosol | 4.3.2.2 | air:NCTC12972_01873 | -
10-Formyltetrahydrofolate:5'-phosphoribosyl-5-amino-4- | 10-Formyltetrahydrofolate + AICAR <-> FAICAR + Tetrahydrofolate | cytosol | 2.1.2.3 | air:NCTC12972_00312 | -
Phosphoribosylglycinamide Formyltransferase | 10-Formyltetrahydrofolate + GAR <-> H+ + Tetrahydrofolate + N-Formyl-GAR | cytosol | 2.1.2.2 | air:NCTC12972_00883 | -
Phosphoribosylformylglycinamidine Synthase | N-Formyl-GAR + H2O + ATP + L-Glutamine -> ADP + Phosphate + L-Glutamate + H+ + 5'-Phosphoribosylformylglycinamidine | cytosol | 6.3.5.3 | opr:Ocepr_0685 | -
Phosphoribosylformylglycinamidine Cyclo-Ligase | 5'-Phosphoribosylformylglycinamidine + ATP <-> ADP + Phosphate + H+ + AIR | cytosol | 6.3.3.1 | air:NCTC12972_01636 | -
5-Amino-1-(5-Phospho-D-Ribosyl)Imidazole:Carbon-Dioxide Ligase (Adp-Forming) | H2CO3 + AIR + ATP -> 5-phosphoribosyl-5-carboxyaminoimidazole + ADP + Phosphate + 2 H+ | cytosol | 6.3.4.18 | air:NCTC12972_00175 | -
1-(5-Phospho-D-ribosyl)-5-amino-4-imidazolecarboxylate carboxy-lyase | 5'-Phosphoribosyl-4-carboxy-5-aminoimidazole + H+ <-> CO2 + AIR | cytosol | 4.1.1.21 | - | -
IMP 1,2-hydrolase (decyclizing) | FAICAR -> H2O + IMP | cytosol | 2.1.2.3, 3.5.4.10 | air:NCTC12972_00312 | -
IMP dehydrogenase | H2O + NAD + IMP <-> NADH + H+ + XMP | cytosol | 1.1.1.205 | air:NCTC12972_01378 or air:NCTC12972_01380 | -
Xanthosine 5'-Phosphate Phosphohydrolase | XMP + H2O -> Xanthosine + Phosphate | cytosol | 3.1.3.5 | bana:BARAN1_0251 or air:NCTC12972_01900 or lxl:KDY119_03141 | -
Gmp Synthetase | ATP + NH3 + XMP -> PPi + AMP + 3 H+ + GMP | cytosol | 6.3.4.1, 6.3.5.2 | air:NCTC12972_01345 or air:NCTC12972_01009 or air:NCTC12972_01812 | -
GMP synthase | H2O + ATP + L-Glutamine + XMP -> PPi + AMP + L-Glutamate + 3 H+ + GMP | cytosol | 6.3.5.2 | air:NCTC12972_01345 or air:NCTC12972_01009 or air:NCTC12972_01812 | -
ADENYLOSUCCINATE-SYNTHASE-RXN | GTP + L-Aspartate + IMP -> Phosphate + GDP + 2 H+ + Adenylosuccinate | cytosol | 6.3.4.4 | air:NCTC12972_01663 | -
3.6.4.9-RXN | H2O + ATP -> ADP + Phosphate + H+ | cytosol | 3.6.1.15, 3.6.1.3, 3.6.1.5 | pdx:Psed_6401 or air:NCTC12972_01882 or ols:Olsu_1341 | -
APS:ATP adenylyltransferase | ATP + APS -> AppppA + Sulfate + H+ | cytosol | 2.7.7.53 | air:NCTC12972_00752 or cef:CE0265 | -
P1,P4-Bis(5'-Adenosyl)-Tetraphosphate Adenylohydrolase | H2O + AppppA <-> ATP + AMP + H+ | cytosol | 3.6.1.17, 3.6.1.61 | tbc:A0O31_00827 or tco:Theco_2395 | -
ADP:ATP adenylyltransferase | ATP + ADP -> Phosphate + H+ + AppppA | cytosol | 2.7.7.53 | air:NCTC12972_00752 or cef:CE0265 | -
Hypoxanthine Phosphoribosyltransferase | PRPP + HYXN -> PPi + H+ + IMP | cytosol | 2.4.2.8 | air:NCTC12972_01546 | -
Diphosphate 5-Phospho-Alpha-D-Ribosyltransferase | PRPP + Guanine -> PPi + H+ + GMP | cytosol | 2.4.2.22, 2.4.2.7, 2.4.2.8 | air:NCTC12972_01546 or air:NCTC12972_00766 or syf:Synpcc7942_2454 or camg:CAMM_06300 | -
Xmp:Pyrophosphate Phosphoribosyltransferase | PRPP + XAN -> PPi + H+ + XMP | cytosol | 2.4.2.22, 2.4.2.8 | air:NCTC12972_01546 | -
2'-Deoxyguanosine 5'-diphosphate:oxidized-thioredoxin | GDP + trdrd <-> dGDP + H2O + trdox | cytosol | 1.17.4.1 | jpo:G7058_09485 or air:NCTC12972_01999 or air:NCTC12972_01986 or air:NCTC12972_00328 | -
Dgdp Phosphotransferase | ATP + dGDP <-> ADP + dGTP | cytosol | 2.7.4.6 | air:NCTC12972_01199 | -
2'-Deoxyguanosine 5'-triphosphate diphosphohydrolase | H2O + dGTP -> PPi + 2 H+ + dGMP | cytosol | 3.6.1.-, 3.6.1.19 | air:NCTC12972_00536 or cst:CLOST_0588 | -
2'-Deoxyguanosine 5'-monophosphate phosphohydrolase | dGMP + H2O -> Deoxyguanosine + Phosphate | cytosol | 3.1.3.5 | bana:BARAN1_0251 or air:NCTC12972_01900 or lxl:KDY119_03141 | -
Dgmp Phosphotransferase | ATP + H+ + dGMP <-> ADP + dGDP | cytosol | 2.7.4.12, 2.7.4.8 | air:NCTC12972_00807 | -
dATP:pyruvate O2-phosphotransferase | Phosphoenolpyruvate + H+ + dGDP <-> Pyruvate + dGTP | cytosol | 2.7.1.40 | mlp:MLM_2537 or air:NCTC12972_00911 | -
GTP:pyruvate 2-O-phosphotransferase | GDP + Phosphoenolpyruvate + H+ <-> Pyruvate + GTP | cytosol | 2.7.1.40 | mlp:MLM_2537 or air:NCTC12972_00911 | -
dATP:pyruvate 2-O-phosphotransferase | Phosphoenolpyruvate + H+ + dADP <-> Pyruvate + dATP | cytosol | 2.7.1.40 | mlp:MLM_2537 or air:NCTC12972_00911 | -
Dadp Phosphotransferase | ATP + dADP <-> dATP + ADP | cytosol | 2.7.4.6 | air:NCTC12972_01199 | -
2'-Deoxyadenosine 5'-diphosphate:oxidized-thioredoxin | ADP + trdrd <-> dADP + H2O + trdox | cytosol | 1.17.4.1 | jpo:G7058_09485 or air:NCTC12972_01999 or air:NCTC12972_01986 or air:NCTC12972_00328 | -
Atp:Damp Phosphotransferase | ATP + H+ + dAMP <-> ADP + dADP | cytosol | 2.7.4.11, 2.7.4.3 | air:NCTC12972_01417 | -
ATP:IDP phosphotransferase | ATP + IDP <-> ADP + ITP | cytosol | 2.7.4.6 | air:NCTC12972_01199 | -
Inosine 5'-triphosphate pyrophosphohydrolase | H2O + ITP -> PPi + 2 H+ + IMP | cytosol | 3.6.1.-, 3.6.1.19, 3.6.1.8 | air:NCTC12972_00536 or cst:CLOST_0588 | -
ATP:ADP phosphatransferase | -> | several | - | air:NCTC12972_01199 | - Closed in the default model.
Gdp Phosphotransferase | ATP + GDP <-> ADP + GTP | cytosol | 2.7.4.6 | air:NCTC12972_01199 | -
Atp:Didp Phosphotransferase | dIDP + ATP <-> dITP + ADP | cytosol | 2.7.4.6 | air:NCTC12972_01199 | -
2'-Deoxyinosine-5'-triphosphate pyrophosphohydrolase | H2O + dITP -> dIMP + PPi + 2 H+ | cytosol | 3.6.1.-, 3.6.1.19 | air:NCTC12972_00536 or cst:CLOST_0588 | -
Glutamine Ribosylpyrophosphate 5-Phosphate Amidotransferase | H2O + L-Glutamine + PRPP -> 5-Phosphoribosylamine + PPi + L-Glutamate + H+ | cytosol | 2.4.2.14 | air:NCTC12972_01637 | -
Phosphoribosylglycinamide Synthetase | ATP + Glycine + 5-Phosphoribosylamine -> ADP + Phosphate + H+ + GAR | cytosol | 6.3.4.13 | air:NCTC12972_01659 | -
XTP pyrophosphohydrolase | XTP + H2O -> PPi + 2 H+ + XMP | cytosol | 3.6.1.-, 3.6.1.19, 3.6.1.66 | air:NCTC12972_00536 or cst:CLOST_0588 | -
GTP diphosphohydrolase (diphosphate-forming) | H2O + GTP -> PPi + 2 H+ + GMP | cytosol | 3.6.1.19, 3.6.1.8 | air:NCTC12972_00536 or cst:CLOST_0588 | -
Adp-Ribose Pyrophosphatase | ADPribose + H2O -> AMP + 2 H+ + ribose-5-phosphate | cytosol | 3.6.1.-, 3.6.1.13, 3.6.1.21 | dgi:Desgi_1914 | -
5-carboxyamino-1-(5-phospho-D-ribosyl)imidazole carboxymutase | 5'-Phosphoribosyl-4-carboxy-5-aminoimidazole -> H+ + 5-phosphoribosyl-5-carboxyaminoimidazole | cytosol | 5.4.99.18 | air:NCTC12972_00176 | -
Gtp Diphosphokinase | ATP + GTP <-> Guanosine 5'-triphosphate,3'-diphosphate + AMP + 2 H+ | cytosol | 2.7.6.5 | air:NCTC12972_00767 | -
Guanosine-5'-Triphosphate,3'-Diphosphate Pyrophosphatase | H2O + Guanosine 5'-triphosphate,3'-diphosphate -> Phosphate + H+ + Guanosine 3',5'-bis(diphosphate) | cytosol | 3.6.1.11, 3.6.1.40 | teh:GKE56_16120 or air:NCTC12972_00033 | -
Guanosine-3',5'-bis(diphosphate) 3'-pyrophosphohydrolase | Guanosine 3',5'-bis(diphosphate) + H2O -> PPi + GDP | cytosol | 3.1.7.2 | air:NCTC12972_00767 | -
Adenylokinase | ATP + AMP + H+ <-> 2 ADP | cytosol | 2.7.4.3 | air:NCTC12972_01417 | -
ATP:carbamate phosphotransferase | ADP + 2 H+ + Carbamoylphosphate -> ATP + CO2 + NH3 | cytosol | 2.7.2.2 | air:NCTC12972_02115 | -
1-(5'-Phosphoribosyl)-5-Amino-4-Imidazolecarboxamide:Pyrophosphate Phosphoribosyltransferase | 5-Amino-4-imidazolecarboxyamide + PRPP -> AICAR + PPi + H+ | cytosol | 2.4.2.7 | air:NCTC12972_00766 or syf:Synpcc7942_2454 or camg:CAMM_06300 | -

Genes: air:NCTC12972_00175, bana:BARAN1_0251, air:NCTC12972_01900, lxl:KDY119_03141, arp:NIES39_A07050, emx:FKV68_21460, oxy:HCG48_15465, ter:Tery_3412, bof:FQV39_14950, lfs:HFV01_24045, fre:Franean1_6440, fri:FraEuI1c_6737, air:NCTC12972_00169, aba:Acid345_2395, dvn:HQ394_03370, cdq:BOQ54_18705, rpa:RPA0753, psim:KR76_22530, nio:NITINOP_1277, brk:CWS35_01960, air:NCTC12972_01814, air:NCTC12972_01242, air:NCTC12972_00696, air:NCTC12972_01345, air:NCTC12972_01009, air:NCTC12972_01812, air:NCTC12972_01658, pra:PALO_01055, pdx:Psed_6401, air:NCTC12972_01882, ols:Olsu_1341, orb:IPMB12_01065, air:NCTC12972_00752, cef:CE0265, air:NCTC12972_01636, air:NCTC12972_01546, air:NCTC12972_00766, syf:Synpcc7942_2454, camg:CAMM_06300, tbc:A0O31_00827, tco:Theco_2395, jpo:G7058_09485, air:NCTC12972_01999, air:NCTC12972_01986, air:NCTC12972_00328, hse:Hsero_0309, ccoh:SAMEA4530647_0482, air:NCTC12972_01199, air:NCTC12972_01637, air:NCTC12972_00536, cst:CLOST_0588, dgi:Desgi_1914, air:NCTC12972_01505, air:NCTC12972_00176, air:NCTC12972_00767, air:NCTC12972_01873, teh:GKE56_16120, air:NCTC12972_00033, mlp:MLM_2537, air:NCTC12972_00911, opr:Ocepr_0685, air:NCTC12972_01417, air:NCTC12972_02115, air:NCTC12972_01378, air:NCTC12972_01380, air:NCTC12972_01663, air:NCTC12972_00807, air:NCTC12972_00883, air:NCTC12972_00312, air:NCTC12972_01659